One subsystem of EColiCore2 (ECC2) (cnapy-org/CNApy), a genome-scale metabolic model of Escherichia coli str. K-12 substr. MG1655: 12 reactions and 16 genes.
The model file names no subsystems; reactions are grouped by the subsystem or pathway that their identifiers have in BiGG, VMH, KEGG or MetaCyc, so a group may be only a fragment of its pathway.

- ATP [cytosol] + H2O [cytosol] + KDO(2)-lipid IV(A) [periplasm] -> ADP [cytosol] + H+ [cytosol] + Phosphate [cytosol] + KDO(2)-lipid IV(A) [extracellular space]. KDO(2)-lipid IV A transport via ABC system (periplasm to extracellular), encoded by lptA and lptB and lptC and lptF and lptG.
- D-Arabinose 5-phosphate + H2O + Phosphoenolpyruvate -> 3-Deoxy-D-manno-octulosonate 8-phosphate + Phosphate in the cytosol. 3-deoxy -D-manno-octulosonic -acid 8-phosphate synthase (EC 2.5.1.55), encoded by kdsA.
- H2O + 3-Deoxy-D-manno-octulosonate 8-phosphate -> 3-Deoxy-D-manno-2-octulosonate + Phosphate in the cytosol. 3-deoxy-manno-octulosonate-8-phosphatase (EC 3.1.3.45), encoded by kdsC.
- CTP + 3-Deoxy-D-manno-2-octulosonate -> CMP-3-deoxy-D-manno-octulosonate + Diphosphate in the cytosol. 3-deoxy-manno-octulosonate cytidylyltransferase (EC 2.7.7.38), encoded by kdsB.
- CMP-3-deoxy-D-manno-octulosonate + 2,3,2'3'-Tetrakis(beta-hydroxymyristoyl)-D-glucosaminyl-1,6-beta-D-glucosamine 1,4'-bisphosphate -> CMP + H+ + KDO-lipid IV(A) in the cytosol. 3-deoxy-D-manno-octulosonic acid transferase (EC 2.4.99.12), encoded by waaA.
- CMP-3-deoxy-D-manno-octulosonate + KDO-lipid IV(A) -> CMP + H+ + KDO(2)-lipid IV(A) in the cytosol. 3-deoxy-D-manno-octulosonic acid transferase (EC 2.4.99.13), encoded by waaA.
- (R)-3-Hydroxytetradecanoyl-[acyl-carrier protein] + UDP-N-acetyl-D-glucosamine <-> Acyl carrier protein + UDP-3-O-(3-hydroxytetradecanoyl)-N-acetylglucosamine in the cytosol. UDP-N-acetylglucosamine acyltransferase (EC 2.3.1.129), encoded by acpP and lpxA.
- H2O + UDP-3-O-(3-hydroxytetradecanoyl)-N-acetylglucosamine -> Acetate + UDP-3-O-(3-hydroxytetradecanoyl)-D-glucosamine in the cytosol. UDP-3-O-acetylglucosamine deacetylase (EC 3.5.1.108), encoded by lpxC.
- (R)-3-Hydroxytetradecanoyl-[acyl-carrier protein] + UDP-3-O-(3-hydroxytetradecanoyl)-D-glucosamine -> Acyl carrier protein + H+ + UDP-2,3-bis(3-hydroxytetradecanoyl)glucosamine in the cytosol. UDP-3-O-(3-hydroxymyristoyl)glucosamine acyltransferase (EC 2.3.1.191), encoded by lpxD.
- 2,3-Bis(3-hydroxytetradecanoyl)-beta-D-glucosaminyl 1-phosphate + UDP-2,3-bis(3-hydroxytetradecanoyl)glucosamine -> H+ + Lipid A Disaccharide + UDP in the cytosol. Lipid A disaccaride synthase (EC 2.4.1.182), encoded by lpxB.
- ATP + Lipid A Disaccharide -> ADP + H+ + 2,3,2'3'-Tetrakis(beta-hydroxymyristoyl)-D-glucosaminyl-1,6-beta-D-glucosamine 1,4'-bisphosphate in the cytosol. Tetraacyldisaccharide 4'kinase (EC 2.7.1.130), encoded by lpxK.
- H2O + UDP-2,3-bis(3-hydroxytetradecanoyl)glucosamine -> 2 H+ + 2,3-Bis(3-hydroxytetradecanoyl)-beta-D-glucosaminyl 1-phosphate + UMP in the cytosol. UDP-sugar hydrolase (EC 3.6.1.54), encoded by lpxH.

Genes: lptA, lptB, lptC, lptF, lptG, kdsB, kdsC, kdsA, lpxB, waaA, lpxK, lpxD, acpP, lpxA, lpxC, lpxH

Subsystem: Lipopolysaccharide Biosynthesis / Recycling